One subsystem of SRR9206014.asm1 (Gibbons-Lab/2021_microbiome_course_data), a genome-scale metabolic model of an organism or community that the file does not name: 22 reactions and 20 genes.
The model file names no subsystems; reactions are grouped by the subsystem or pathway that their identifiers have in BiGG, VMH, KEGG or MetaCyc, so a group may be only a fragment of its pathway.

1. 3-hydroxyisobutyryl-CoA hydrolase, EC 3.1.2.4
   (S)-3-Hydroxyisobutyryl-CoA + H2O -> 3-Hydroxy-2-methylpropanoate + CoA + H+  (cytosol)

2. 3-hydroxyisobutyrate dehydrogenase, EC 1.1.1.35
   3-Hydroxy-2-methylpropanoate + NAD+ -> H+ + (S)-Methylmalonate semialdehyde + NADH  (cytosol)

3. L 3 aminoisobutyrate transaminase
   L-Alanine + (S)-Methylmalonate semialdehyde <-> L-3-Amino-isobutanoate + Pyruvate  (cytosol)
   Genes: k141_9_23

4. 2-aceto-2-hydroxybutanoate synthase, EC 2.2.1.6
   2-Oxobutanoate + H+ + Pyruvate -> (S)-2-Aceto-2-hydroxybutanoate + CO2  (cytosol)
   Genes: k141_26_52 or k141_47_43 or (k141_26_52 and k141_42_113) or (k141_42_113 and k141_47_43)

5. Ketol-acid reductoisomerase (2-Acetolactate), EC 1.1.1.86
   (S)-2-Aceto-2-hydroxybutanoate + H+ + NADPH <-> (R)-2,3-Dihydroxy-3-methylpentanoate + NADP+  (cytosol)
   Genes: k141_26_56

6. Dihydroxy-acid dehydratase (2,3-dihydroxy-3-methylpentanoate), EC 4.2.1.9
   (R)-2,3-Dihydroxy-3-methylpentanoate -> (S)-3-Methyl-2-oxopentanoate + H2O  (cytosol)
   Genes: k141_26_51

7. Isoleucine transaminase, EC 2.6.1.42
   2-Oxoglutarate + L-Isoleucine <-> (S)-3-Methyl-2-oxopentanoate + L-Glutamate  (cytosol)
   Genes: k141_29_29

8. Leucine transaminase, EC 2.6.1.42, 2.6.1.6, 2.6.1.67
   2-Oxoglutarate + L-Leucine <-> 4-Methyl-2-oxopentanoate + L-Glutamate  (cytosol)
   Genes: k141_29_29

9. Valine transaminase, EC 2.6.1.42, 2.6.1.6
   2-Oxoglutarate + L-Valine <-> 3-Methyl-2-oxobutanoate + L-Glutamate  (cytosol)
   Genes: k141_29_29 or k141_48_232

10. 2-isopropylmalate synthase, EC 2.3.3.13
   3-Methyl-2-oxobutanoate + Acetyl-CoA + H2O -> 3-Carboxy-3-hydroxy-4-methylpentanoate + CoA + H+  (cytosol)
   Genes: k141_47_100 or k141_47_96

11. 2-isopropylmalate hydratase, EC 4.2.1.33
   2-Isopropylmaleate + H2O <-> 3-Carboxy-3-hydroxy-4-methylpentanoate  (cytosol)
   Genes: k141_47_97 or k141_47_99 or (k141_47_97 and k141_47_99)

12. Acetolactate synthase, EC 2.2.1.6
   H+ + 2 Pyruvate -> (S)-2-Acetolactate + CO2  (cytosol)
   Genes: k141_26_52 or k141_47_43 or (k141_26_52 and k141_42_113) or (k141_42_113 and k141_47_43)

13. Ketol-acid reductoisomerase (2,3-dihydroxy-3-methylbutanoate), EC 1.1.1.383, 1.1.1.86
   (R)-2,3-Dihydroxy-3-methylbutanoate + NADP+ <-> (S)-2-Acetolactate + H+ + NADPH  (cytosol)
   Genes: k141_26_56

14. Acyl CoA dehydrogenase  isobutyryl CoA, EC 1.3.99.2
   2 Isobutyryl-CoA + O2 -> 2 2-Methylprop-2-enoyl-CoA + 2 H2O  (cytosol)
   Genes: k141_47_29

15. Dihydroxy-acid dehydratase (2,3-dihydroxy-3-methylbutanoate), EC 4.2.1.9
   (R)-2,3-Dihydroxy-3-methylbutanoate -> 3-Methyl-2-oxobutanoate + H2O  (cytosol)
   Genes: k141_26_51

16. IBHH
   2 methylbutyraldehyde + NADH <-> H+ + Isobutanol + NAD+  (cytosol)
   Genes: k141_23_428 or k141_42_151

17. 3-isopropylmalate dehydrogenase, EC 1.1.1.85
   3-Carboxy-2-hydroxy-4-methylpentanoate + NAD+ -> 3-Carboxy-4-methyl-2-oxopentanoate + H+ + NADH  (cytosol)
   Genes: k141_26_60 or k141_47_95

18. 2-Oxo-4-methyl-3-carboxypentanoate decarboxylation, EC 1.1.1.85
   3-Carboxy-4-methyl-2-oxopentanoate + H+ -> 4-Methyl-2-oxopentanoate + CO2  (cytosol)
   Genes: k141_26_60 or k141_47_95 (can also be spontaneous)

19. 3-isopropylmalate dehydratase, EC 4.2.1.33
   3-Carboxy-2-hydroxy-4-methylpentanoate <-> 2-Isopropylmaleate + H2O  (cytosol)
   Genes: k141_47_97 or k141_47_99 or (k141_47_97 and k141_47_99)

20. Isovaleryl CoA synthetase
   3-Methylbutanoic acid + ATP + CoA -> AMP + Isovaleryl-CoA + Diphosphate  (cytosol)
   Genes: k141_22_7

21. L-threonine deaminase, EC 4.3.1.19
   L-Threonine -> 2-Oxobutanoate + Ammonium  (cytosol)
   Genes: k141_26_52 or k141_42_78 or k141_52_43

22. Isoleucine biosynthesi step i
   2-Oxobutanoate + Hydroxy ethyl Thiamin diphosphate -> (S)-2-Aceto-2-hydroxybutanoate + Thiamine diphosphate  (cytosol)
   Genes: k141_26_52

Genes: k141_9_23, k141_26_52, k141_47_43, k141_42_113, k141_47_29, k141_26_51, k141_23_428, k141_42_151, k141_29_29, k141_26_60, k141_47_95, k141_47_97, k141_47_99, k141_47_100, k141_47_96, k141_22_7, k141_26_56, k141_42_78, k141_52_43, k141_48_232

Subsystem: Valine, leucine, and isoleucine metabolism